One subsystem of Path2Models BMID000000141132, a genome-scale metabolic model of Acidithiobacillus ferrivorans SS3: 21 reactions and 33 genes.
The model assigns no subsystems; reactions are grouped by the KEGG pathway of their KEGG reaction, so a group may be only a fragment of its pathway. Arrows are two-way because the pipeline did not curate directions.

- H2O + L-glutamine zwitterion + 5-phosphoribosyl diphosphate <-> diphosphate(3-) + 5-phosphonato-D-ribosylaminium(1-) + L-glutamate in the intracellular. 5-phosphoribosylamine:diphosphate phospho-alpha-D-ribosyltransferase (glutamate-amidating) (EC 2.4.2.14), encoded by Acife_2193 or MetaCyc_GH39_2224_MONOMER.
- H2O + 2 ATP + L-glutamine zwitterion + bicarbonate <-> 2 H(+) + carbamoyl phosphate(2-) + 2 ADP + L-glutamate + phosphate in the intracellular. hydrogen-carbonate:L-glutamine amido-ligase (ADP-forming, carbamate-phosphorylating) (EC 6.3.5.5), encoded by Acife_1024 or Acife_1025 or MetaCyc_GH39_1032_MONOMER or MetaCyc_GH39_1033_MONOMER.
- H(+) + N-carbamoyl-L-aspartate(2-) + phosphate <-> carbamoyl phosphate(2-) + L-aspartate(1-) in the intracellular. carbamoyl-phosphate:L-aspartate carbamoyltransferase (EC 2.1.3.2), encoded by Acife_2940 or MetaCyc_GH39_2991_MONOMER.
- H(+) + IMP(2-) + L-aspartate(1-) + GTP <-> 2 H(+) + GDP(2-) + N(6)-(1,2-dicarboxylatoethyl)-AMP(4-) + phosphate in the intracellular. IMP:L-aspartate ligase (GDP-forming) (EC 6.3.4.4), encoded by Acife_1426 or MetaCyc_GH39_1448_MONOMER.
- AMP + fumarate(2-) <-> N(6)-(1,2-dicarboxylatoethyl)-AMP(4-) in the intracellular. N6-(1,2-dicarboxyethyl)AMP AMP-lyase (fumarate-forming) (EC 4.3.2.2), encoded by Acife_2408 or MetaCyc_GH39_2443_MONOMER.
- H2O + dioxygen + L-aspartate(1-) <-> NH4(+) + hydrogen peroxide + oxaloacetate in the intracellular. L-Aspartic acid:oxygen oxidoreductase (deaminating) (EC 1.4.3.15, 1.4.3.16, 1.4.3.2), encoded by Acife_1766.
- H(+) + L-glutamine zwitterion + ADP + phosphate <-> NH4(+) + ATP + L-glutamate in the intracellular. L-Glutamate:ammonia ligase (ADP-forming) (EC 6.3.1.2), encoded by Acife_0856 or Acife_2341 or MetaCyc_GH39_864_MONOMER or MetaCyc_GH39_2374_MONOMER.
- oxaloacetate + L-glutamate <-> 2-oxoglutarate + L-aspartate(1-) in the intracellular. L-Aspartate:2-oxoglutarate aminotransferase (EC 2.6.1.1), encoded by Acife_1371 or MetaCyc_GH39_1388_MONOMER.
- H(+) + 2-oxoglutarate + L-glutamine zwitterion + NADPH <-> NADP(+) + 2 L-glutamate in the intracellular. L-Glutamate:NADP+ oxidoreductase (transaminating) (EC 1.4.1.13), encoded by Acife_2167 or Acife_2168 or Acife_1371 or MetaCyc_GH39_2198_MONOMER.
- H(+) + NADH(2-) + 2-oxoglutarate + L-glutamine zwitterion <-> NAD(+) + 2 L-glutamate in the intracellular. L-glutamate:NAD+ oxidoreductase (transaminating) (EC 1.4.1.14), encoded by Acife_2167 or Acife_2168 or Acife_1371 or MetaCyc_GH39_2198_MONOMER.
- H(+) + L-glutamate <-> CO(2) + 4-aminobutanoate in the intracellular. L-glutamate 1-carboxy-lyase (4-aminobutanoate-forming) (EC 4.1.1.15, 4.1.1.19), encoded by Acife_2615 or MetaCyc_GH39_2654_MONOMER or MetaCyc_GH39_3151_MONOMER.
- 3 H(+) + carbamoyl phosphate(2-) + 2 ADP + phosphate <-> CO(2) + NH4(+) + H2O + 2 ATP in the intracellular. Carbon-dioxide:ammonia ligase (ADP-forming,carbamate-phosphorylating) (EC 6.3.4.16), encoded by MetaCyc_GH39_1032_MONOMER or MetaCyc_GH39_1033_MONOMER.
- H2O + L-glutamine zwitterion <-> NH4(+) + L-glutamate in the intracellular. L-Glutamine amidohydrolase (EC 1.4.1.13, 1.4.7.1, 3.5.1.2, 3.5.1.38, 4.3.3.6, 6.3.5.4, 6.3.5.5), encoded by Acife_0856 or Acife_2341 or MetaCyc_GH39_1032_MONOMER or MetaCyc_GH39_1033_MONOMER or MetaCyc_GH39_2197_MONOMER or MetaCyc_GH39_2198_MONOMER.
- L-glutamine zwitterion + beta-D-fructofuranose 6-phosphate(2-) <-> 2-ammonio-2-deoxy-D-glucopyranose 6-phosphate(1-) + L-glutamate in the intracellular. L-glutamine:D-fructose-6-phosphate isomerase (deaminating) (EC 2.6.1.16), encoded by Acife_3187 or MetaCyc_GH39_3243_MONOMER.
- H2O + NAD(+) + L-glutamate <-> H(+) + NADH(2-) + NH4(+) + 2-oxoglutarate in the intracellular. L-glutamate:NAD+ oxidoreductase (deaminating) (EC 1.4.1.2, 1.4.1.3, 1.4.1.4), encoded by Acife_1371 or Acife_2167 or Acife_2168.
- H2O + NADP(+) + L-glutamate <-> H(+) + NH4(+) + 2-oxoglutarate + NADPH in the intracellular. L-Glutamate:NADP+ oxidoreductase (deaminating) (EC 1.4.1.13, 1.4.1.2, 1.4.1.3, 1.4.1.4), encoded by Acife_1371 or Acife_2167 or Acife_2168 or MetaCyc_GH39_2198_MONOMER.
- 2 H(+) + NADH(2-) + succinate(2-) <-> 4-oxobutanoate + H2O + NAD(+) in the intracellular. Succinate-semialdehyde:NAD+ oxidoreductase (EC 1.2.1.16, 1.2.1.24), encoded by Acife_1672.
- 2 H(+) + succinate(2-) + NADPH <-> 4-oxobutanoate + H2O + NADP(+) in the intracellular. Succinate-semialdehyde:NADP+ oxidoreductase (EC 1.2.1.16, 1.2.1.79), encoded by Acife_1672.
- H2O + ATP + L-glutamine zwitterion + L-aspartate(1-) <-> H(+) + diphosphate(3-) + AMP + L-asparagine zwitterion + L-glutamate in the intracellular. L-aspartate:L-glutamine amido-ligase (AMP-forming) (EC 6.3.5.4), encoded by Acife_2167 or Acife_2168.
- H(+) + diphosphate(3-) + AMP + (N(omega)-L-arginino)succinate(1-) <-> L-citrulline zwitterion + ATP + L-aspartate(1-) in the intracellular. L-Citrulline:L-aspartate ligase (AMP-forming) (EC 6.3.4.5), encoded by Acife_2638 or MetaCyc_GH39_2678_MONOMER.
- L-argininium(1+) + fumarate(2-) <-> (N(omega)-L-arginino)succinate(1-) in the intracellular. 2-(Nomega-L-arginino)succinate arginine-lyase (fumarate-forming) (EC 4.3.2.1), encoded by Acife_0220 or MetaCyc_GH39_223_MONOMER.

Genes: Acife_2193, MetaCyc_GH39_2224_MONOMER, Acife_2408, MetaCyc_GH39_2443_MONOMER, Acife_1426, MetaCyc_GH39_1448_MONOMER, Acife_1024, Acife_1025, MetaCyc_GH39_1032_MONOMER, MetaCyc_GH39_1033_MONOMER, Acife_2940, MetaCyc_GH39_2991_MONOMER, Acife_1766, Acife_1371, MetaCyc_GH39_1388_MONOMER, Acife_2638, MetaCyc_GH39_2678_MONOMER, Acife_0220, MetaCyc_GH39_223_MONOMER, Acife_1672, Acife_2167, Acife_2168, MetaCyc_GH39_2198_MONOMER, Acife_2615, MetaCyc_GH39_2654_MONOMER, MetaCyc_GH39_3151_MONOMER, Acife_0856, Acife_2341, MetaCyc_GH39_864_MONOMER, MetaCyc_GH39_2374_MONOMER, Acife_3187, MetaCyc_GH39_3243_MONOMER, MetaCyc_GH39_2197_MONOMER

Subsystem: Alanine, aspartate and glutamate metabolism